Cysteine and methionine metabolism in Companilactobacillus mindensis
Subsystem of Lactobacillus mindensis DSM 14500 (Tjmoutinho/Lactobacillus), a genome-scale metabolic model of Companilactobacillus mindensis. It holds 7 reactions and 8 genes.
The model file names no subsystems; reactions are grouped by the subsystem or pathway that their identifiers have in BiGG, VMH, KEGG or MetaCyc, so a group may be only a fragment of its pathway.

1. Methylthioadenosine methylthioribohydrolase, EC 3.2.2.16, 3.2.2.9
   H2O + 5-Methylthioadenosine ⇌ Adenine + 5-Methylthio-D-ribose  (cytosol)
   Genes: 1423770_._3_._peg_._358 and 1423770_._3_._peg_._358

2. S-Adenosyl-L-homocysteine homocysteinylribohydrolase, EC 3.2.2.9
   H2O + S-Adenosyl-homocysteine ⇌ Adenine + S-Ribosylhomocysteine  (cytosol)
   Genes: 1423770_._3_._peg_._358 and 1423770_._3_._peg_._358

3. 5-Methyltetrahydropteroyltri-L-glutamate:L-homocysteine S-methyltransferase, EC 2.1.1.14
   Homocysteine + 5-Methyltetrahydropteroyltri-L-glutamate ⇌ L-Methionine + Tetrahydropteroyltri-L-glutamate  (cytosol)
   Genes: 1423770_._3_._peg_._454

4. ATP:L-methionine S-adenosyltransferase, EC 2.5.1.6
   H2O + ATP + L-Methionine → Phosphate + PPi + S-Adenosyl-L-methionine + H+  (cytosol)
   Genes: 1423770_._3_._peg_._1835

5. L-Cysteine hydrogen-sulfide-lyase (deaminating; pyruvate-forming), EC 4.1.99.1, 4.4.1.1, 4.4.1.28
   H2O + L-Cysteine → NH3 + Pyruvate + H+ + H2S  (cytosol)
   Genes: 1423770_._3_._peg_._415

6. Acetyl-CoA:L-homoserine O-acetyltransferase, EC 2.3.1.31
   Acetyl-CoA + L-Homoserine → CoA + O-Acetyl-L-homoserine  (cytosol)
   Genes: 1423770_._3_._peg_._2155

7. 3-Mercaptolactate:NAD+ oxidoreductase, EC 1.1.1.27
   NAD + 3-Mercaptolactate ⇌ NADH + H+ + Mercaptopyruvate  (cytosol)
   Genes: 1423770_._3_._peg_._284 or 1423770_._3_._peg_._285 or 1423770_._3_._peg_._598